One subsystem of AGORA2 Enterococcus faecalis B4672, a genome-scale metabolic model of Enterococcus faecalis B4672, version 2.01: 11 reactions and 12 genes.

1. acyl-carrier protein synthase, EC 2.7.8.7
   apoprotein + CoA -> acyl carrier protein + H+ + adenosine 3,5-bismonophosphate(4-)  (cytosol)
   Genes: SQO_RS08485

2. 3-methyl-2-oxobutanoate hydroxymethyltransferase, EC 2.1.2.11
   3-methyl-2-oxobutanoate + H2O + 5,10-Methylenetetrahydrofolate -> 2-Dehydropantoate + 5,6,7,8-Tetrahydrofolate  (cytosol)
   Genes: 1157409.3.1789.peg

3. 2-dehydropantoate 2-reductase, EC 1.1.1.169
   2-Dehydropantoate + H+ + NADPH -> NADP+ + (R)-Pantoate  (cytosol)
   Genes: 1157409.3.1594.peg or 1157409.3.2286.peg or 1157409.3.497.peg

4. pantothenate synthase, EC 6.3.2.1
   beta-alanine + ATP + (R)-Pantoate -> AMP + H+ + (R)-Pantothenate + Diphosphate  (cytosol)
   Genes: 1157409.3.1788.peg

5. Pantothenate Kinase, EC 2.7.1.33
   ATP + (R)-Pantothenate -> D-4-Phosphopantothenate + ADP + H+  (cytosol)
   Genes: 1157409.3.165_7.peg

6. Phosphopantothenate-Cysteine Ligase, EC 6.3.2.-, 6.3.2.5
   D-4-Phosphopantothenate + ATP + L-cysteine -> N-((R)-4-Phosphopantothenoyl)-L-cysteine + AMP + H+ + Diphosphate  (cytosol)
   Genes: SQO_RS16795

7. Phosphopantothenoylcysteine Decarboxylase, EC 4.1.1.36
   N-((R)-4-Phosphopantothenoyl)-L-cysteine + H+ -> CO2 + Pantetheine 4-phosphate  (cytosol)
   Genes: 1157409.3.2447.peg

8. Phosphopantetheine Adenylyltransferase (Ec 2.7.7.3)
   ATP + H+ + Pantetheine 4-phosphate -> Dephospho-CoA + Diphosphate  (cytosol)
   Genes: 1157409.3.2292_15.peg

9. Dephospho Coenzyme A Kinase, EC 2.7.1.24
   ATP + Dephospho-CoA -> ADP + CoA + H+  (cytosol)
   Genes: 1157409.3.853_12.peg

10. ATP:Pantothenate 4-Phosphotransferase, EC 2.7.1.33
   ATP + pantetheine <-> ADP + H+ + Pantetheine 4-phosphate  (cytosol)
   Genes: 1157409.3.165_7.peg

11. (R)-4-Phosphopantothenate:L-Cysteine Ligase Ec:6.3.2.5
   D-4-Phosphopantothenate + CTP + L-cysteine -> N-((R)-4-Phosphopantothenoyl)-L-cysteine + CMP + H+ + Diphosphate  (cytosol)
   Genes: 1157409.3.2446.peg

Genes: SQO_RS08485, 1157409.3.853_12.peg, 1157409.3.1594.peg, 1157409.3.2286.peg, 1157409.3.497.peg, 1157409.3.1789.peg, 1157409.3.1788.peg, 1157409.3.165_7.peg, 1157409.3.2447.peg, SQO_RS16795, 1157409.3.2292_15.peg, 1157409.3.2446.peg

Subsystem: CoA synthesis